G_Purine Metabolism in an organism or community that the file does not name
Subsystem of H. lacustris strain haep (asaldivar93/haematococcus_lacustris), a genome-scale metabolic model of an organism or community that the file does not name. It holds 3 reactions and 1 gene.

- ADP + ATP + H+ => Phosphate + ap4a in the cytoplasm. ADP:ATP adenylyltransferase (EC 2.7.7.53), no gene assigned.
- Adenosine 5'-phosphosulfate + ATP => Sulfate + ap4a in the cytoplasm. APS:ATP adenylyltransferase (EC 2.7.7.53), no gene assigned.
- H2O + apppa => ADP + AMP + 2 H+ in the cytoplasm. bis(5-adenosyl)-triphosphatase, encoded by KAL6751394.1.